Purine metabolism in Homo sapiens
Subsystem of MALME_3M (SysBioChalmers/EnzymeConstrained_humanModels), a genome-scale metabolic model of Homo sapiens. It holds 86 reactions and 96 genes.

- ADP + H2O → AMP + H+ + Pi in the cytosol. HMR_3998 (EC 3.6.1.5, 3.6.1.6), encoded by ENTPD1 or CANT1 or ENTPD5 or ENTPD4 or ENTPD6. PMID 11278936.
- ATP → cAMP + PPi in the cytosol. HMR_4000 (EC 4.6.1.1, 4.6.1.2), encoded by ADCY2 or ADCY7 or ADCY3 or NPR2 or ADCY9 or ADCY1 or NPR1 or ADCY6. PMID 10966920, 15659711.
- cAMP + H2O → AMP + H+ in the cytosol. HMR_4014 (EC 3.1.4.17), encoded by PDE4A or PDE8A or ENSG00000112541 or PDE4D or IL18BP or PDE5A or PDE3B or PDE1C or PDE6D or PDE7B or PDE4B or PDE6G or PDE7A. PMID 10441464, 11368177, 14604994, 17324123, 3007144.
- 2 ADP ⇌ AMP + ATP in the cytosol. HMR_4002 (EC 2.7.4.3), encoded by AK2 or AK6 or AK1 or AK7 or AK3 or AK9 or AK4 or TAF9. PMID 16798851, 1969292, 211388, 6182143, 6244157.
- 2 ADP ⇌ AMP + ATP in the mitochondria. HMR_4004 (EC 2.7.4.3), encoded by AK2 or AK6 or AK1 or AK7 or AK3 or AK9 or AK4 or TAF9. PMID 16798851, 1969292, 211388, 6182143, 6244157.
- AMP + H2O → adenosine + Pi in the cytosol. HMR_4010 (EC 3.1.3.5), encoded by NT5C2 or NT5C3A or NT5C or NT5E or NT5C3B or RBAK or NT5M. PMID 1550832.
- adenosine + ATP → ADP + AMP + H+ in the cytosol. HMR_4012 (EC 2.7.1.20, 2.7.1.74), encoded by ADK or DCK. PMID 132087, 3030413, 6315069.
- adenosine + H2O → inosine + NH3 in the cytosol. HMR_4481 (EC 3.5.4.4), encoded by ADA. PMID 15016824.
- inosine + Pi ⇌ hypoxanthine + ribose-1-phosphate in the cytosol. HMR_4574 (EC 2.4.2.1), encoded by PNP. PMID 2301, 37803.
- IMP + PPi ⇌ hypoxanthine + PRPP in the cytosol. HMR_4418 (EC 2.4.2.8), encoded by HPRT1. PMID 16861950.
- 2-deoxy-D-ribose-1-phosphate + hypoxanthine ⇌ deoxyinosine + Pi in the cytosol. HMR_4709 (EC 2.4.2.1, 2.4.2.4), encoded by TYMP or PNP. PMID 2301, 37803.
- AMP + PPi ⇌ adenine + PRPP in the cytosol. HMR_4085 (EC 2.4.2.7), encoded by APRT. PMID 6778226, 692402.
- 2-deoxy-D-ribose-1-phosphate + adenine ⇌ deoxyadenosine + Pi in the cytosol. HMR_4695 (EC 2.4.2.1, 2.4.2.4), encoded by TYMP or PNP. PMID 2301, 37803.
- deoxyadenosine + H2O → deoxyinosine + NH3 in the cytosol. HMR_4694 (EC 3.5.4.4), encoded by ADA. PMID 12381379, 4625871, 9388.
- glutamine + H2O + PRPP → 5-phosphoribosylamine + glutamate + PPi in the cytosol. HMR_4406 (EC 2.4.2.14), encoded by PPAT. PMID 447621, 8380692.
- 5-phosphoribosylamine + ATP + glycine → ADP + GAR + H+ + Pi in the cytosol. HMR_4799 (EC 6.3.4.13), encoded by GART. PMID 8299947.
- GMP + PPi ⇌ guanine + PRPP in the cytosol. HMR_4452 (EC 2.4.2.8), encoded by HPRT1. PMID 15178494, 17081813, 7402756.
- 2-deoxy-D-ribose-1-phosphate + guanine ⇌ deoxyguanosine + Pi in the cytosol. HMR_4603 (EC 2.4.2.1, 2.4.2.4), encoded by TYMP or PNP. PMID 2301, 37803.
- ATP + deoxyguanosine → ADP + dGMP + H+ in the cytosol. HMR_4600 (EC 2.7.1.113), encoded by DGUOK. PMID 15748706.
- dGMP + H2O → deoxyguanosine + Pi in the cytosol. HMR_4602 (EC 3.1.3.5), encoded by NT5C2 or NT5C3A or NT5C or NT5E or NT5C3B or RBAK or NT5M. PMID 11690631, 17405878, 6284244, 7999131.
- ADP + dGDP ⇌ ATP + dGMP in the cytosol. HMR_5353 (EC 2.7.4.8), encoded by GUK1. PMID 164875, 211390, 3024975, 4307347, 5552394.
- guanosine + Pi ⇌ guanine + ribose-1-phosphate in the cytosol. HMR_4651 (EC 2.4.2.15, 2.4.2.1), encoded by PNP. PMID 2301, 37803.
- Pi + xanthosine ⇌ ribose-1-phosphate + xanthine in the cytosol. HMR_4663 (EC 2.4.2.1), encoded by PNP. PMID 2301, 37803.
- PRPP + xanthine → PPi + xanthosine-5-phosphate in the cytosol. HMR_4664 (EC 2.4.2.22), encoded by HPRT1.
- ATP + glutamine + H2O + xanthosine-5-phosphate → AMP + glutamate + GMP + 2 H+ + PPi in the cytosol. HMR_4046 (EC 6.3.5.2), encoded by GMPS. PMID 3436958, 6260205, 8089153.
- ADP + GDP ⇌ ATP + GMP in the cytosol. HMR_4020 (EC 2.7.4.8), encoded by GUK1. PMID 8663313.
- GMP + H+ + NADPH → IMP + NADP+ + NH3 in the cytosol. HMR_4419 (EC 1.7.1.7), encoded by GMPR2 or GMPR. PMID 12009299, 12669231.
- FAICAR ⇌ H2O + IMP in the cytosol. HMR_4038 (EC 3.5.4.10), encoded by ATIC. PMID 8567683, 9332377.
- H2O + IMP + NAD+ → H+ + NADH + xanthosine-5-phosphate in the cytosol. HMR_4040 (EC 1.1.1.205), encoded by IMPDH1 or IMPDH2. PMID 4371273.
- ATP + NH3 + xanthosine-5-phosphate → AMP + GMP + H+ + PPi in the cytosol. HMR_4453 (EC 6.3.4.1), encoded by GMPS. PMID 6260205, 6698284, 7559506, 7706277, 8089153.
- GMP + H2O → guanosine + Pi in the cytosol. HMR_4449 (EC 3.1.3.5), encoded by NT5C2 or NT5C3A or NT5C or NT5E or NT5C3B or RBAK or NT5M. PMID 10899995.
- H2O + xanthosine-5-phosphate → Pi + xanthosine in the cytosol. HMR_4705 (EC 3.1.3.5), encoded by NT5C2 or NT5C3A or NT5C or NT5E or NT5C3B or RBAK or NT5M. PMID 11690631, 17405878, 6284244, 7999131.
- aspartate + GTP + IMP → adenylosuccinate + GDP + 2 H+ + Pi in the cytosol. HMR_4042 (EC 6.3.4.4), encoded by ADSS2 or ADSS1. PMID 1592113.
- AMP + fumarate ⇌ adenylosuccinate in the cytosol. HMR_4412 (EC 4.3.2.2), encoded by TNRC6B or ADSL. PMID 1872474.
- H2O + IMP → inosine + Pi in the cytosol. HMR_4417 (EC 3.1.3.5), encoded by NT5C2 or NT5C3A or NT5C or NT5E or NT5C3B or RBAK or NT5M. PMID 11690631, 7999131.
- AMP + H2O → adenosine + Pi in the extracellular. HMR_4081 (EC 3.1.3.5), encoded by NT5C2 or NT5C3A or NT5C or NT5E or NT5C3B or RBAK or NT5M. PMID 1550832.
- adenosine + H2O → inosine + NH3 in the extracellular. HMR_4482 (EC 3.5.4.4), encoded by ADA. PMID 15016824.
- AMP + H2O → adenosine + Pi in the mitochondria. HMR_4082 (EC 3.1.3.5), encoded by NT5C2 or NT5C3A or NT5C or NT5E or NT5C3B or RBAK or NT5M. PMID 1550832.
- GTP → cGMP + PPi in the cytosol. HMR_4022 (EC 4.6.1.1, 4.6.1.2), encoded by ADCY2 or ADCY7 or ADCY3 or NPR2 or ADCY9 or ADCY1 or NPR1 or ADCY6. PMID 11952099.
- cGMP + H2O → GMP + H+ in the cytosol. HMR_4048 (EC 3.1.4.17, 3.1.4.35), encoded by PDE4A or PDE8A or ENSG00000112541 or PDE4D or IL18BP or PDE5A or PDE3B or PDE1C or PDE6D or PDE7B or PDE4B or PDE6G or PDE7A. PMID 14604994.
- AMP + H2O → IMP + NH3 in the cytosol. HMR_4080 (EC 3.5.4.17, 3.5.4.6), encoded by AMPD2. PMID 12482028, 7034783.
- AMP + PPi ⇌ adenine + PRPP in the extracellular. HMR_4086 (EC 2.4.2.7), encoded by APRT. PMID 6778226, 692402.
- GDP + H2O → GMP + H+ + Pi in the extracellular. HMR_4134 (EC 3.6.1.5, 3.6.1.6, 3.6.1.42), encoded by ENTPD1 or CANT1 or ENTPD5 or ENTPD4 or ENTPD6. PMID 8529670.
- GMP + H2O → guanosine + Pi in the extracellular. HMR_4450 (EC 3.1.3.5), encoded by NT5C2 or NT5C3A or NT5C or NT5E or NT5C3B or RBAK or NT5M. PMID 10899995.
- ADP + GDP ⇌ ATP + GMP in the mitochondria. HMR_4135 (EC 2.7.4.8), encoded by GUK1. PMID 8663313.
- ADP + GMP + H+ → ATP + guanosine in the mitochondria. HMR_4451 (EC 2.7.1.73), no gene assigned.
- GTP + H2O → GMP + H+ + PPi in the cytosol. HMR_4168 (EC 3.6.1.19, 3.6.1.8), encoded by ITPA. PMID 11278832, 4310599.
- GDP + H+ + PEP → GTP + pyruvate in the cytosol. HMR_4171 (EC 2.7.1.40), encoded by PKM or PKLR. PMID 1009117, 7154942.
- H2O + ITP → H+ + IDP + Pi in the extracellular. HMR_4290 (EC 3.6.1.5), encoded by ENTPD1. PMID 15652174, 16752921, 17095758.
- glucose + ITP → glucose-6-phosphate + H+ + IDP in the cytosol. HMR_4486 (EC 2.7.1.1), encoded by HKDC1 or HK1 or HK2. PMID 16906315, 7061426, 7150652, 8717435.
- ADP + ITP ⇌ ATP + IDP in the cytosol. HMR_4291 (EC 2.7.4.6), encoded by NME1-NME2 or NME3 or NME4 or NME5 or NME7 or NME6 or NME1 or NME2. PMID 11768308.
- fructose + ITP → fructose-6-phosphate + H+ + IDP in the cytosol. HMR_4488 (EC 2.7.1.1), encoded by HKDC1 or HK1 or HK2. PMID 16906315, 7061426, 7150652, 8717435.
- ITP + mannose → H+ + IDP + mannose-6-phosphate in the cytosol. HMR_4492 (EC 2.7.1.1), encoded by HKDC1 or HK1 or HK2. PMID 16906315, 7061426, 7150652, 8717435.
- glucosamine + ITP → glucosamine-6-phosphate + H+ + IDP in the cytosol. HMR_4495 (EC 2.7.1.1), encoded by HKDC1 or HK1 or HK2. PMID 16906315, 7061426, 7150652, 8717435.
- ATP + thioredoxin → dATP + H2O + oxidized thioredoxin in the cytosol. HMR_4611 (EC 1.17.4.1), encoded by (RRM2B and TXN2 and RRM1 and RRM2) or (RRM2B and TXN and RRM1 and RRM2). PMID 6121703, 8074691.
- dATP + glucose → dADP + glucose-6-phosphate + H+ in the cytosol. HMR_4487 (EC 2.7.1.1), encoded by HKDC1 or HK1 or HK2. PMID 16906315, 7061426, 7150652, 8717435.
- dADP + H+ + PEP → dATP + pyruvate in the cytosol. HMR_4421 (EC 2.7.1.40), encoded by PKM or PKLR. PMID 1009117, 7154942.
- dATP + fructose → dADP + fructose-6-phosphate + H+ in the cytosol. HMR_4489 (EC 2.7.1.1), encoded by HKDC1 or HK1 or HK2. PMID 16906315, 7061426, 7150652, 8717435.
- ADP + dADP ⇌ ATP + dAMP in the cytosol. HMR_4480 (EC 2.7.4.11, 2.7.4.3), encoded by AK2 or ACADVL or AK6 or ACOX3 or AK1 or ACADM or AK7 or AK3 or ACAD8 or AK9 or AK4 or ACAD9. PMID 11768308.
- dAMP + H2O → deoxyadenosine + Pi in the cytosol. HMR_4632 (EC 3.1.3.5), encoded by NT5C2 or NT5C3A or NT5C or NT5E or NT5C3B or RBAK or NT5M. PMID 11690631, 17405878, 6284244, 7999131.
- ADP + dATP ⇌ ATP + dADP in the cytosol. HMR_4044 (EC 2.7.4.6), encoded by NME1-NME2 or NME3 or NME4 or NME5 or NME7 or NME6 or NME1 or NME2. PMID 11768308.
- dATP + mannose → dADP + H+ + mannose-6-phosphate in the cytosol. HMR_4493 (EC 2.7.1.1), encoded by HKDC1 or HK1 or HK2. PMID 16906315, 7061426, 7150652, 8717435.
- dATP + glucosamine → dADP + glucosamine-6-phosphate + H+ in the cytosol. HMR_4496 (EC 2.7.1.1), encoded by HKDC1 or HK1 or HK2. PMID 16906315, 7061426, 7150652, 8717435.
- ADP + thioredoxin → dADP + H2O + oxidized thioredoxin in the cytosol. HMR_4612 (EC 1.17.4.1), encoded by (RRM2B and TXN2 and RRM1 and RRM2) or (RRM2B and TXN and RRM1 and RRM2). PMID 6121703, 8074691.
- GTP + thioredoxin → dGTP + H2O + oxidized thioredoxin in the cytosol. HMR_4614 (EC 1.17.4.1), encoded by (RRM2B and TXN2 and RRM1 and RRM2) or (RRM2B and TXN and RRM1 and RRM2). PMID 6121703, 8074691.
- ADP + dGTP ⇌ ATP + dGDP in the cytosol. HMR_4570 (EC 2.7.4.6), encoded by NME1-NME2 or NME3 or NME4 or NME5 or NME7 or NME6 or NME1 or NME2. PMID 11768308, 2546816, 2832402.
- dGDP + H+ + PEP → dGTP + pyruvate in the cytosol. HMR_4573 (EC 2.7.1.40), encoded by PKM or PKLR. PMID 1009117, 7154942.
- GDP + thioredoxin → dGDP + H2O + oxidized thioredoxin in the cytosol. HMR_4615 (EC 1.17.4.1), encoded by (RRM2B and TXN2 and RRM1 and RRM2) or (RRM2B and TXN and RRM1 and RRM2). PMID 6121703, 8074691.
- CTP + thioredoxin → dCTP + H2O + oxidized thioredoxin in the cytosol. HMR_4617 (EC 1.17.4.1), encoded by (RRM2B and TXN2 and RRM1 and RRM2) or (RRM2B and TXN and RRM1 and RRM2). PMID 6121703, 8074691.
- thioredoxin + UTP → dUTP + H2O + oxidized thioredoxin in the cytosol. HMR_4618 (EC 1.17.4.1), encoded by (RRM2B and TXN2 and RRM1 and RRM2) or (RRM2B and TXN and RRM1 and RRM2). PMID 6121703, 8074691.
- CDP + thioredoxin → dCDP + H2O + oxidized thioredoxin in the cytosol. HMR_4619 (EC 1.17.4.1), encoded by (RRM2B and TXN2 and RRM1 and RRM2) or (RRM2B and TXN and RRM1 and RRM2). PMID 6121703, 8074691.
- thioredoxin + UDP → dUDP + H2O + oxidized thioredoxin in the cytosol. HMR_4621 (EC 1.17.4.1), encoded by (RRM2B and TXN2 and RRM1 and RRM2) or (RRM2B and TXN and RRM1 and RRM2). PMID 6121703, 8074691.
- 5-phosphoribosyl-4-carboxy-5-aminoimidazole + H+ ⇌ AIR + CO2 in the cytosol. HMR_4804 (EC 4.1.1.21), encoded by PAICS. PMID 4772278.
- ATP + glutamine + H2O + N-formyl-GAR → 5-phosphoribosylformylglycinamidine + ADP + glutamate + H+ + Pi in the cytosol. HMR_4808 (EC 6.3.5.3), encoded by PFAS. PMID 6722784.
- 5-phosphoribosylformylglycinamidine + ATP → ADP + AIR + 2 H+ + Pi in the cytosol. HMR_4802 (EC 6.3.3.1), encoded by GART. PMID 4084560.
- 5-phosphoribosyl-4-carboxy-5-aminoimidazole + aspartate + ATP → ADP + H+ + Pi + SAICAR in the cytosol. HMR_4810 (EC 6.3.2.6), encoded by PAICS. PMID 17224163.
- AICAR + fumarate ⇌ SAICAR in the cytosol. HMR_4812 (EC 4.3.2.2), encoded by TNRC6B or ADSL. PMID 1872474.
- 10-formyl-THF + AICAR ⇌ FAICAR + THF in the cytosol. HMR_4814 (EC 2.1.2.3), encoded by ATIC. PMID 11381136.
- GTP + uridine → GDP + H+ + UMP in the cytosol. HMR_5301 (EC 2.7.1.48), encoded by UCK1 or UCK2 or UCKL1.
- H2O2 + urate ⇌ alloxan + 2 H+ + urea in the cytosol. HMR_6602 (EC 1.11.1.7), encoded by PRDX6. PMID 10600166.
- H2O2 + urate ⇌ alloxan + 2 H+ + urea in the extracellular. HMR_6603 (EC 1.11.1.7), encoded by PRDX6. PMID 10600166.
- ADP-ribose + H2O → AMP + 2 H+ + ribose-5-phosphate in the cytosol. HMR_7144 (EC 3.6.1.13, 3.6.1.53), encoded by NUDT5 or ADPRM or NUDT9.
- ADP + GTP ⇌ ATP + GDP in the cytosol. HMR_4016 (EC 2.7.4.6), encoded by NME1-NME2 or NME3 or NME4 or NME5 or NME7 or NME6 or NME1 or NME2. PMID 11768308.
- ADP + GTP ⇌ ATP + GDP in the mitochondria. HMR_4018 (EC 2.7.4.6), encoded by NME1-NME2 or NME3 or NME4 or NME5 or NME7 or NME6 or NME1 or NME2. PMID 11768308.
- ADP + dATP → ATP + dADP in the mitochondria. HMR_4420 (EC 2.7.4.6), encoded by NME1-NME2 or NME3 or NME4 or NME5 or NME7 or NME6 or NME1 or NME2. PMID 11768308.
- ADP + dGTP → ATP + dGDP in the mitochondria. HMR_4572 (EC 2.7.4.6), encoded by NME1-NME2 or NME3 or NME4 or NME5 or NME7 or NME6 or NME1 or NME2. PMID 11768308, 2546816, 2832402.

Genes: ENTPD1, CANT1, ENTPD5, ENTPD4, ENTPD6, ADCY2, ADCY7, ADCY3, NPR2, ADCY9, ADCY1, NPR1, ADCY6, AK2, AK6, AK1, AK7, AK3, AK9, AK4, TAF9, NT5C2, NT5C3A, NT5C, NT5E, NT5C3B, RBAK, NT5M, ADK, DCK, PDE4A, PDE8A, ENSG00000112541, PDE4D, IL18BP, PDE5A, PDE3B, PDE1C, PDE6D, PDE7B, PDE4B, PDE6G, PDE7A, GUK1, ATIC, IMPDH1, IMPDH2, ADSS2, ADSS1, GMPS, AMPD2, APRT, ITPA, PKM, PKLR, PPAT, TNRC6B, ADSL, HPRT1, GMPR2, GMPR, ACADVL, ACOX3, ACADM, ACAD8, ACAD9, ADA, HKDC1, HK1, HK2, PNP, DGUOK, TYMP, RRM2B, TXN2, RRM1, RRM2, TXN, GART, PAICS, PFAS, UCK1, UCK2, UCKL1, PRDX6, NUDT5, ADPRM, NUDT9, NME1-NME2, NME3, NME4, NME5, NME7, NME6, NME1, NME2